One subsystem of AGORA2 Salmonella enterica subsp enterica serovar Enteritidis str CVM 81 2490, a genome-scale metabolic model of Salmonella enterica subsp enterica serovar Enteritidis str CVM 81 2490, version 2.01: 23 reactions and 32 genes.

1. aldehyde dehydrogenase (aminoacetaldehyde, nad[c]), EC 1.2.1.3
   Aminoacetaldehyde + H2O + NAD+ ⇌ Glycine + 2 H+ + NADH  (cytosol)
   Genes: SEEE2490_RS45450

2. 2-Oxogluterate synthase, EC 1.2.4.2, 1.8.1.4, 2.3.1.61
   CO2 + NADH + Succinyl-CoA → 2-Oxoglutarate + CoA + NAD+  (cytosol)
   Genes: SEEE2490_RS24035 or SEEE2490_RS24030

3. alcohol dehydrogenase (glycerol), EC 1.1.1.1
   D-Glyceraldehyde + H+ + NADH ⇌ Glycerol + NAD+  (cytosol)
   Genes: SEEE2490_RS37025 or SEEE2490_RS25850 or SEEE2490_RS30295

4. D-Lactate dehydrogenase irreversible, EC 1.1.2.4, 1.1.2.5
   2 Ferricytochrome c + D-lactate → 2 Ferrocytochrome C + 2 H+ + Pyruvate  (cytosol)
   Genes: SEEE2490_RS38460 or SEEE2490_RS25445

5. D-Lactate Dehydrogenase, EC 1.1.1.28
   D-lactate + NAD+ ⇌ H+ + NADH + Pyruvate  (cytosol)
   Genes: SEEE2490_RS25445 or SEEE2490_RS38460

6. pyruvate formate lyase, EC 2.3.1.54
   CoA + Pyruvate → Acetyl-CoA + Formate  (cytosol)
   Genes: (SEEE2490_RS43700 or SEEE2490_RS34610 or SEEE2490_RS35050 or SEEE2490_RS33060) or (SEEE2490_RS43705 or SEEE2490_RS34615 or SEEE2490_RS35040)

7. acetaldehyde dehydrogenase (acetylating), EC 1.2.1.10
   Acetaldehyde + CoA + NAD+ ⇌ Acetyl-CoA + H+ + NADH  (cytosol)
   Genes: SEEE2490_RS37025 or SEEE2490_RS37865

8. Acetyl-CoA:carbon-dioxide ligase (ADP-forming), EC 6.4.1.2
   Acetyl-CoA + Carboxybiotin-carboxyl-carrier protein → Holocarboxylase (biotin covalent bound to Lys residue of apoC) + Malonyl-CoA  (cytosol)
   Genes: SEEE2490_RS33345 and SEEE2490_RS26640

9. Pyruvate-flavodoxin oxidoreductase (EC 1.2.7.-), EC 1.2.7.1
   Acetyl-CoA + CO2 + Reduced ferredoxin ⇌ CoA + Oxidized ferredoxin + H+ + Pyruvate  (cytosol)
   Genes: SEEE2490_RS25430

10. pyruvate oxidase, EC 1.2.2.2
   H2O + Pyruvate + Ubiquinone-8 → Acetate + CO2 + Ubiquinol-8  (cytosol)
   Genes: SEEE2490_RS34880

11. acetate kinase, EC 2.7.2.1
   Acetate + ATP ⇌ Acetyl phosphate + ADP  (cytosol)
   Genes: SEEE2490_RS26790 or SEEE2490_RS33055

12. acylphosphatase (2), EC 3.6.1.7
   Acetyl phosphate + H2O → Acetate + H+ + phosphate  (cytosol)
   Genes: SEEE2490_RS35385

13. phosphotransacetylase, EC 2.3.1.8
   Acetyl-CoA + phosphate ⇌ Acetyl phosphate + CoA  (cytosol)
   Genes: SEEE2490_RS26785

14. pyruvate decarboxylase, EC 4.1.1.1
   H+ + Pyruvate → Acetaldehyde + CO2  (cytosol)
   Genes: SEEE2490_RS26420

15. Lactaldehyde Dehydrogenase, EC 1.2.1.22
   H2O + (S)-lactaldehyde + NAD+ → 2 H+ + L-lactate + NADH  (cytosol)
   Genes: SEEE2490_RS41000 or SEEE2490_RS43340

16. L-Lactate dehydrogenase, irreversible
   2 Ferricytochrome c + L-lactate → 2 Ferrocytochrome C + 2 H+ + Pyruvate  (cytosol)
   Genes: SEEE2490_RS40930

17. L-Lactate dehydrogenase (ubiquinone), EC 1.1.2.3
   L-lactate + Ubiquinone-8 → Pyruvate + Ubiquinol-8  (cytosol)
   Genes: SEEE2490_RS40930

18. L-Lactate dehydrogenase (menaquinone), EC 1.1.2.3
   L-lactate + Menaquinone 8 → Menaquinol 8 + Pyruvate  (cytosol)
   Genes: SEEE2490_RS40930

19. D-lactate dehydrogenase, EC 1.1.2.4
   D-lactate + Ubiquinone-8 → Pyruvate + Ubiquinol-8  (cytosol)
   Genes: SEEE2490_RS38460 or SEEE2490_RS25445

20. Malic Enzyme (NADP), EC 1.1.1.40
   L-malate + NADP+ → CO2 + NADPH + Pyruvate  (cytosol)
   Genes: SEEE2490_RS37825

21. Methylglyoxal Synthase, EC 4.2.3.3
   Dihydroxyacetone phosphate → methylglyoxal + phosphate  (cytosol)
   Genes: SEEE2490_RS35350

22. Lactoylglutathione Lyase, EC 4.4.1.5
   Reduced glutathione + methylglyoxal → (R)-S-lactoylglutathionate(1-)  (cytosol)
   Genes: SEEE2490_RS27475

23. phosphoenolpyruvate carboxylase, reversible, EC 4.1.1.31
   H+ + Oxaloacetate + phosphate ⇌ CO2 + H2O + Phosphoenolpyruvate  (cytosol)
   Genes: SEEE2490_RS43725

Subsystem: Pyruvate metabolism